Organism: Aeromonas salmonicida
Category: Metabolite Pathway / Metabolic
Propagated by homology from SMP0653530

Description
The metabolism of 1-Acyl-sn-glycero-3-phosphoethanolamine compounds represents a tightly coordinated sequence of biosynthetic and degradative processes that connect lipid metabolism with central carbon pathways such as glycolysis. The pathway typically begins with the formation of glycerol 3-phosphate, generated through the NADPH-dependent reduction of dihydroxyacetone phosphate (DHAP) by glycerol-3-phosphate dehydrogenase, linking the lipid pathway to glycolytic intermediates. This glycerol 3-phosphate then serves as a foundational scaffold for phospholipid biosynthesis. In the first acylation step, glycerol-3-phosphate acyltransferase transfers an acyl group from a corresponding acyl-CoA (such as lauroyl-, myristoyl-, or palmitoyl-CoA) to the sn-1 position, producing a lysophosphatidic acid (LysoPA) species. A second acyl chain, typically unsaturated, is added at the sn-2 position by 1-acylglycerol-3-phosphate O-acyltransferase, forming a fully acylated phosphatidic acid (PA). This PA is then activated by CDP-diglyceride synthetase using cytidine triphosphate (CTP) to yield CDP-diacylglycerol (CDP-DG), a key intermediate in the biosynthesis of phospholipids. Through the action of phosphatidylserine synthase, L-serine is incorporated to form phosphatidylserine (PS), which is subsequently decarboxylated by phosphatidylserine decarboxylase to produce phosphatidylethanolamine (PE). This PE can then undergo N-acylation of its ethanolamine headgroup, catalyzed by phospholipase A1, which transfers an additional acyl group (often saturated) from an acyl-CoA to form 1-Acyl-sn-glycero-3-phosphoethanolamine (N-acyl-PE). At this point, the N-acyl-PE molecule may function as a membrane-associated signaling or structural lipid. However, it can also be routed back into central metabolism. Glycerophosphoryl diester phosphodiesterase hydrolyzes the compound to yield 1-acyl-sn-glycerol 3-phosphate, ethanolamine, and a proton. The liberated ethanolamine is further catabolized by ethanolamine ammonia-lyase, which converts it into acetaldehyde and ammonia. Acetaldehyde is then oxidized by acetaldehyde dehydrogenase in the presence of NAD⁺ and Coenzyme A to form acetyl-CoA, a core metabolic intermediate that feeds directly into the TCA cycle or glycolysis via the acetyl-CoA.

Pathway: 2-Acyl-sn-glycero-3-phosphoglycerol (n-C12:0) metabolism (SMP0681623)